Lightreactions in an organism or community that the file does not name (part 7 of 45)
Subsystem of Model Exported from COBRA Toolbox (emilpaulitz/PCM), a genome-scale metabolic model of an organism or community that the file does not name. It holds 1506 reactions and 120 genes.

373. ATPase (ATPase_h_EXP_267), EC 3.6.3.14
   Adenosine 5-diphosphate [chloroplast] + Orthophosphate [chloroplast] + 4 H+, proton [thylakoidLumen] + 0.032 prot_G01597 [chloroplast] + 0.0162728 prot_G01622 [chloroplast] + 0.0328775 prot_G01641 [chloroplast] + 0.00650071 prot_G01693 [chloroplast] + 0.0149979 prot_P56759 [chloroplast] + 0.00568091 prot_P56760 [chloroplast] -> H2O, water [chloroplast] + Adenosine 5-triphosphate [chloroplast] + 3 H+, proton [chloroplast]
   Genes: ATIshikawa_CG10020 and ATIshikawa_CG10160 and ATIshikawa_CG10350 and ATIshikawa_CG10600 and AtCg00130 and AtCg00140

374. ATPase (reversible) (ATPase_h_REV_EXP_267), EC 3.6.3.14
   H2O, water [chloroplast] + Adenosine 5-triphosphate [chloroplast] + 3 H+, proton [chloroplast] + 0.032 prot_G01597 [chloroplast] + 0.0162728 prot_G01622 [chloroplast] + 0.0328775 prot_G01641 [chloroplast] + 0.00650071 prot_G01693 [chloroplast] + 0.0149979 prot_P56759 [chloroplast] + 0.00568091 prot_P56760 [chloroplast] -> Adenosine 5-diphosphate [chloroplast] + Orthophosphate [chloroplast] + 4 H+, proton [thylakoidLumen]
   Genes: ATIshikawa_CG10020 and ATIshikawa_CG10160 and ATIshikawa_CG10350 and ATIshikawa_CG10600 and AtCg00130 and AtCg00140

375. ATPase (ATPase_h_EXP_268), EC 3.6.3.14
   Adenosine 5-diphosphate [chloroplast] + Orthophosphate [chloroplast] + 4 H+, proton [thylakoidLumen] + 0.0162728 prot_G01580 [chloroplast] + 0.0328775 prot_G01641 [chloroplast] + 0.032 prot_G01657 [chloroplast] + 0.00650071 prot_G01693 [chloroplast] + 0.0149979 prot_P56759 [chloroplast] + 0.00568091 prot_P56760 [chloroplast] -> H2O, water [chloroplast] + Adenosine 5-triphosphate [chloroplast] + 3 H+, proton [chloroplast]
   Genes: ATIshikawa_CG10020 and ATIshikawa_CG10030 and ATIshikawa_CG10350 and ATIshikawa_CG10730 and AtCg00130 and AtCg00140

376. ATPase (reversible) (ATPase_h_REV_EXP_268), EC 3.6.3.14
   H2O, water [chloroplast] + Adenosine 5-triphosphate [chloroplast] + 3 H+, proton [chloroplast] + 0.0162728 prot_G01580 [chloroplast] + 0.0328775 prot_G01641 [chloroplast] + 0.032 prot_G01657 [chloroplast] + 0.00650071 prot_G01693 [chloroplast] + 0.0149979 prot_P56759 [chloroplast] + 0.00568091 prot_P56760 [chloroplast] -> Adenosine 5-diphosphate [chloroplast] + Orthophosphate [chloroplast] + 4 H+, proton [thylakoidLumen]
   Genes: ATIshikawa_CG10020 and ATIshikawa_CG10030 and ATIshikawa_CG10350 and ATIshikawa_CG10730 and AtCg00130 and AtCg00140

377. ATPase (ATPase_h_EXP_269), EC 3.6.3.14
   Adenosine 5-diphosphate [chloroplast] + Orthophosphate [chloroplast] + 4 H+, proton [thylakoidLumen] + 0.0162728 prot_G01580 [chloroplast] + 0.032 prot_G01597 [chloroplast] + 0.0328775 prot_G01641 [chloroplast] + 0.00650071 prot_G01693 [chloroplast] + 0.0149979 prot_P56759 [chloroplast] + 0.00568091 prot_P56760 [chloroplast] -> H2O, water [chloroplast] + Adenosine 5-triphosphate [chloroplast] + 3 H+, proton [chloroplast]
   Genes: ATIshikawa_CG10020 and ATIshikawa_CG10030 and ATIshikawa_CG10350 and ATIshikawa_CG10600 and AtCg00130 and AtCg00140

378. ATPase (reversible) (ATPase_h_REV_EXP_269), EC 3.6.3.14
   H2O, water [chloroplast] + Adenosine 5-triphosphate [chloroplast] + 3 H+, proton [chloroplast] + 0.0162728 prot_G01580 [chloroplast] + 0.032 prot_G01597 [chloroplast] + 0.0328775 prot_G01641 [chloroplast] + 0.00650071 prot_G01693 [chloroplast] + 0.0149979 prot_P56759 [chloroplast] + 0.00568091 prot_P56760 [chloroplast] -> Adenosine 5-diphosphate [chloroplast] + Orthophosphate [chloroplast] + 4 H+, proton [thylakoidLumen]
   Genes: ATIshikawa_CG10020 and ATIshikawa_CG10030 and ATIshikawa_CG10350 and ATIshikawa_CG10600 and AtCg00130 and AtCg00140

379. ATPase (ATPase_h_EXP_27), EC 3.6.3.14
   Adenosine 5-diphosphate [chloroplast] + Orthophosphate [chloroplast] + 4 H+, proton [thylakoidLumen] + 0.00481268 prot_G01572 [chloroplast] + 0.0162728 prot_G01580 [chloroplast] + 0.0328775 prot_G01654 [chloroplast] + 0.032 prot_G01709 [chloroplast] + 0.0149979 prot_P56759 [chloroplast] + 0.00568091 prot_P56760 [chloroplast] -> H2O, water [chloroplast] + Adenosine 5-triphosphate [chloroplast] + 3 H+, proton [chloroplast]
   Genes: ATIshikawa_CG10030 and ATIshikawa_CG10150 and ATIshikawa_CG11100 and ATIshikawa_CG11110 and AtCg00130 and AtCg00140

380. ATPase (reversible) (ATPase_h_REV_EXP_27), EC 3.6.3.14
   H2O, water [chloroplast] + Adenosine 5-triphosphate [chloroplast] + 3 H+, proton [chloroplast] + 0.00481268 prot_G01572 [chloroplast] + 0.0162728 prot_G01580 [chloroplast] + 0.0328775 prot_G01654 [chloroplast] + 0.032 prot_G01709 [chloroplast] + 0.0149979 prot_P56759 [chloroplast] + 0.00568091 prot_P56760 [chloroplast] -> Adenosine 5-diphosphate [chloroplast] + Orthophosphate [chloroplast] + 4 H+, proton [thylakoidLumen]
   Genes: ATIshikawa_CG10030 and ATIshikawa_CG10150 and ATIshikawa_CG11100 and ATIshikawa_CG11110 and AtCg00130 and AtCg00140

381. ATPase (ATPase_h_EXP_270), EC 3.6.3.14
   Adenosine 5-diphosphate [chloroplast] + Orthophosphate [chloroplast] + 4 H+, proton [thylakoidLumen] + 0.00481268 prot_G01572 [chloroplast] + 0.0328775 prot_G01702 [chloroplast] + 0.032 prot_G01709 [chloroplast] + 0.0162728 prot_G01722 [chloroplast] + 0.0149979 prot_P56759 [chloroplast] + 0.00568091 prot_P56760 [chloroplast] -> H2O, water [chloroplast] + Adenosine 5-triphosphate [chloroplast] + 3 H+, proton [chloroplast]
   Genes: ATIshikawa_CG10260 and ATIshikawa_CG10270 and ATIshikawa_CG11100 and ATIshikawa_CG11110 and AtCg00130 and AtCg00140

382. ATPase (reversible) (ATPase_h_REV_EXP_270), EC 3.6.3.14
   H2O, water [chloroplast] + Adenosine 5-triphosphate [chloroplast] + 3 H+, proton [chloroplast] + 0.00481268 prot_G01572 [chloroplast] + 0.0328775 prot_G01702 [chloroplast] + 0.032 prot_G01709 [chloroplast] + 0.0162728 prot_G01722 [chloroplast] + 0.0149979 prot_P56759 [chloroplast] + 0.00568091 prot_P56760 [chloroplast] -> Adenosine 5-diphosphate [chloroplast] + Orthophosphate [chloroplast] + 4 H+, proton [thylakoidLumen]
   Genes: ATIshikawa_CG10260 and ATIshikawa_CG10270 and ATIshikawa_CG11100 and ATIshikawa_CG11110 and AtCg00130 and AtCg00140

383. ATPase (ATPase_h_EXP_28), EC 3.6.3.14
   Adenosine 5-diphosphate [chloroplast] + Orthophosphate [chloroplast] + 4 H+, proton [thylakoidLumen] + 0.00481268 prot_G01572 [chloroplast] + 0.0328775 prot_G01641 [chloroplast] + 0.0186702 prot_G01691 [chloroplast] + 0.0162728 prot_G01722 [chloroplast] + 0.0149979 prot_P56759 [chloroplast] + 0.00568091 prot_P56760 [chloroplast] -> H2O, water [chloroplast] + Adenosine 5-triphosphate [chloroplast] + 3 H+, proton [chloroplast]
   Genes: ATIshikawa_CG10020 and ATIshikawa_CG10270 and ATIshikawa_CG11000 and ATIshikawa_CG11100 and AtCg00130 and AtCg00140

384. ATPase (reversible) (ATPase_h_REV_EXP_28), EC 3.6.3.14
   H2O, water [chloroplast] + Adenosine 5-triphosphate [chloroplast] + 3 H+, proton [chloroplast] + 0.00481268 prot_G01572 [chloroplast] + 0.0328775 prot_G01641 [chloroplast] + 0.0186702 prot_G01691 [chloroplast] + 0.0162728 prot_G01722 [chloroplast] + 0.0149979 prot_P56759 [chloroplast] + 0.00568091 prot_P56760 [chloroplast] -> Adenosine 5-diphosphate [chloroplast] + Orthophosphate [chloroplast] + 4 H+, proton [thylakoidLumen]
   Genes: ATIshikawa_CG10020 and ATIshikawa_CG10270 and ATIshikawa_CG11000 and ATIshikawa_CG11100 and AtCg00130 and AtCg00140

385. ATPase (ATPase_h_EXP_29), EC 3.6.3.14
   Adenosine 5-diphosphate [chloroplast] + Orthophosphate [chloroplast] + 4 H+, proton [thylakoidLumen] + 0.00481268 prot_G01617 [chloroplast] + 0.0328775 prot_G01641 [chloroplast] + 0.032 prot_G01709 [chloroplast] + 0.0162728 prot_G01722 [chloroplast] + 0.0149979 prot_P56759 [chloroplast] + 0.00568091 prot_P56760 [chloroplast] -> H2O, water [chloroplast] + Adenosine 5-triphosphate [chloroplast] + 3 H+, proton [chloroplast]
   Genes: ATIshikawa_CG10020 and ATIshikawa_CG10270 and ATIshikawa_CG10990 and ATIshikawa_CG11110 and AtCg00130 and AtCg00140

386. ATPase (reversible) (ATPase_h_REV_EXP_29), EC 3.6.3.14
   H2O, water [chloroplast] + Adenosine 5-triphosphate [chloroplast] + 3 H+, proton [chloroplast] + 0.00481268 prot_G01617 [chloroplast] + 0.0328775 prot_G01641 [chloroplast] + 0.032 prot_G01709 [chloroplast] + 0.0162728 prot_G01722 [chloroplast] + 0.0149979 prot_P56759 [chloroplast] + 0.00568091 prot_P56760 [chloroplast] -> Adenosine 5-diphosphate [chloroplast] + Orthophosphate [chloroplast] + 4 H+, proton [thylakoidLumen]
   Genes: ATIshikawa_CG10020 and ATIshikawa_CG10270 and ATIshikawa_CG10990 and ATIshikawa_CG11110 and AtCg00130 and AtCg00140

387. ATPase (ATPase_h_EXP_3), EC 3.6.3.14
   Adenosine 5-diphosphate [chloroplast] + Orthophosphate [chloroplast] + 4 H+, proton [thylakoidLumen] + 0.00481268 prot_G01572 [chloroplast] + 0.0162728 prot_G01622 [chloroplast] + 0.0328775 prot_G01702 [chloroplast] + 0.032 prot_G01709 [chloroplast] + 0.0149979 prot_P56759 [chloroplast] + 0.00568091 prot_P56760 [chloroplast] -> H2O, water [chloroplast] + Adenosine 5-triphosphate [chloroplast] + 3 H+, proton [chloroplast]
   Genes: ATIshikawa_CG10160 and ATIshikawa_CG10260 and ATIshikawa_CG11100 and ATIshikawa_CG11110 and AtCg00130 and AtCg00140

388. ATPase (reversible) (ATPase_h_REV_EXP_3), EC 3.6.3.14
   H2O, water [chloroplast] + Adenosine 5-triphosphate [chloroplast] + 3 H+, proton [chloroplast] + 0.00481268 prot_G01572 [chloroplast] + 0.0162728 prot_G01622 [chloroplast] + 0.0328775 prot_G01702 [chloroplast] + 0.032 prot_G01709 [chloroplast] + 0.0149979 prot_P56759 [chloroplast] + 0.00568091 prot_P56760 [chloroplast] -> Adenosine 5-diphosphate [chloroplast] + Orthophosphate [chloroplast] + 4 H+, proton [thylakoidLumen]
   Genes: ATIshikawa_CG10160 and ATIshikawa_CG10260 and ATIshikawa_CG11100 and ATIshikawa_CG11110 and AtCg00130 and AtCg00140

389. ATPase (ATPase_h_EXP_30), EC 3.6.3.14
   Adenosine 5-diphosphate [chloroplast] + Orthophosphate [chloroplast] + 4 H+, proton [thylakoidLumen] + 0.00481268 prot_G01572 [chloroplast] + 0.0162728 prot_G01622 [chloroplast] + 0.0328775 prot_G01641 [chloroplast] + 0.032 prot_G01709 [chloroplast] + 0.0149979 prot_P56759 [chloroplast] + 0.00568091 prot_P56760 [chloroplast] -> H2O, water [chloroplast] + Adenosine 5-triphosphate [chloroplast] + 3 H+, proton [chloroplast]
   Genes: ATIshikawa_CG10020 and ATIshikawa_CG10160 and ATIshikawa_CG11100 and ATIshikawa_CG11110 and AtCg00130 and AtCg00140

390. ATPase (reversible) (ATPase_h_REV_EXP_30), EC 3.6.3.14
   H2O, water [chloroplast] + Adenosine 5-triphosphate [chloroplast] + 3 H+, proton [chloroplast] + 0.00481268 prot_G01572 [chloroplast] + 0.0162728 prot_G01622 [chloroplast] + 0.0328775 prot_G01641 [chloroplast] + 0.032 prot_G01709 [chloroplast] + 0.0149979 prot_P56759 [chloroplast] + 0.00568091 prot_P56760 [chloroplast] -> Adenosine 5-diphosphate [chloroplast] + Orthophosphate [chloroplast] + 4 H+, proton [thylakoidLumen]
   Genes: ATIshikawa_CG10020 and ATIshikawa_CG10160 and ATIshikawa_CG11100 and ATIshikawa_CG11110 and AtCg00130 and AtCg00140

391. ATPase (ATPase_h_EXP_31), EC 3.6.3.14
   Adenosine 5-diphosphate [chloroplast] + Orthophosphate [chloroplast] + 4 H+, proton [thylakoidLumen] + 0.00481268 prot_G01572 [chloroplast] + 0.032 prot_G01657 [chloroplast] + 0.0328775 prot_G01702 [chloroplast] + 0.0162728 prot_G01722 [chloroplast] + 0.0149979 prot_P56759 [chloroplast] + 0.00568091 prot_P56760 [chloroplast] -> H2O, water [chloroplast] + Adenosine 5-triphosphate [chloroplast] + 3 H+, proton [chloroplast]
   Genes: ATIshikawa_CG10260 and ATIshikawa_CG10270 and ATIshikawa_CG10730 and ATIshikawa_CG11100 and AtCg00130 and AtCg00140

392. ATPase (reversible) (ATPase_h_REV_EXP_31), EC 3.6.3.14
   H2O, water [chloroplast] + Adenosine 5-triphosphate [chloroplast] + 3 H+, proton [chloroplast] + 0.00481268 prot_G01572 [chloroplast] + 0.032 prot_G01657 [chloroplast] + 0.0328775 prot_G01702 [chloroplast] + 0.0162728 prot_G01722 [chloroplast] + 0.0149979 prot_P56759 [chloroplast] + 0.00568091 prot_P56760 [chloroplast] -> Adenosine 5-diphosphate [chloroplast] + Orthophosphate [chloroplast] + 4 H+, proton [thylakoidLumen]
   Genes: ATIshikawa_CG10260 and ATIshikawa_CG10270 and ATIshikawa_CG10730 and ATIshikawa_CG11100 and AtCg00130 and AtCg00140

393. ATPase (ATPase_h_EXP_32), EC 3.6.3.14
   Adenosine 5-diphosphate [chloroplast] + Orthophosphate [chloroplast] + 4 H+, proton [thylakoidLumen] + 0.00481268 prot_G01568 [chloroplast] + 0.0328775 prot_G01702 [chloroplast] + 0.032 prot_G01709 [chloroplast] + 0.0162728 prot_G01722 [chloroplast] + 0.0149979 prot_P56759 [chloroplast] + 0.00568091 prot_P56760 [chloroplast] -> H2O, water [chloroplast] + Adenosine 5-triphosphate [chloroplast] + 3 H+, proton [chloroplast]
   Genes: ATIshikawa_CG10260 and ATIshikawa_CG10270 and ATIshikawa_CG10720 and ATIshikawa_CG11110 and AtCg00130 and AtCg00140

394. ATPase (reversible) (ATPase_h_REV_EXP_32), EC 3.6.3.14
   H2O, water [chloroplast] + Adenosine 5-triphosphate [chloroplast] + 3 H+, proton [chloroplast] + 0.00481268 prot_G01568 [chloroplast] + 0.0328775 prot_G01702 [chloroplast] + 0.032 prot_G01709 [chloroplast] + 0.0162728 prot_G01722 [chloroplast] + 0.0149979 prot_P56759 [chloroplast] + 0.00568091 prot_P56760 [chloroplast] -> Adenosine 5-diphosphate [chloroplast] + Orthophosphate [chloroplast] + 4 H+, proton [thylakoidLumen]
   Genes: ATIshikawa_CG10260 and ATIshikawa_CG10270 and ATIshikawa_CG10720 and ATIshikawa_CG11110 and AtCg00130 and AtCg00140

395. ATPase (ATPase_h_EXP_33), EC 3.6.3.14
   Adenosine 5-diphosphate [chloroplast] + Orthophosphate [chloroplast] + 4 H+, proton [thylakoidLumen] + 0.00481268 prot_G01617 [chloroplast] + 0.0162728 prot_G01622 [chloroplast] + 0.0328775 prot_G01654 [chloroplast] + 0.0186702 prot_G01691 [chloroplast] + 0.0149979 prot_P56759 [chloroplast] + 0.00568091 prot_P56760 [chloroplast] -> H2O, water [chloroplast] + Adenosine 5-triphosphate [chloroplast] + 3 H+, proton [chloroplast]
   Genes: ATIshikawa_CG10150 and ATIshikawa_CG10160 and ATIshikawa_CG10990 and ATIshikawa_CG11000 and AtCg00130 and AtCg00140

396. ATPase (reversible) (ATPase_h_REV_EXP_33), EC 3.6.3.14
   H2O, water [chloroplast] + Adenosine 5-triphosphate [chloroplast] + 3 H+, proton [chloroplast] + 0.00481268 prot_G01617 [chloroplast] + 0.0162728 prot_G01622 [chloroplast] + 0.0328775 prot_G01654 [chloroplast] + 0.0186702 prot_G01691 [chloroplast] + 0.0149979 prot_P56759 [chloroplast] + 0.00568091 prot_P56760 [chloroplast] -> Adenosine 5-diphosphate [chloroplast] + Orthophosphate [chloroplast] + 4 H+, proton [thylakoidLumen]
   Genes: ATIshikawa_CG10150 and ATIshikawa_CG10160 and ATIshikawa_CG10990 and ATIshikawa_CG11000 and AtCg00130 and AtCg00140

397. ATPase (ATPase_h_EXP_34), EC 3.6.3.14
   Adenosine 5-diphosphate [chloroplast] + Orthophosphate [chloroplast] + 4 H+, proton [thylakoidLumen] + 0.032 prot_G01543 [chloroplast] + 0.00481268 prot_G01617 [chloroplast] + 0.0162728 prot_G01622 [chloroplast] + 0.0328775 prot_G01702 [chloroplast] + 0.0149979 prot_P56759 [chloroplast] + 0.00568091 prot_P56760 [chloroplast] -> H2O, water [chloroplast] + Adenosine 5-triphosphate [chloroplast] + 3 H+, proton [chloroplast]
   Genes: ATIshikawa_CG10160 and ATIshikawa_CG10260 and ATIshikawa_CG10880 and ATIshikawa_CG10990 and AtCg00130 and AtCg00140

398. ATPase (reversible) (ATPase_h_REV_EXP_34), EC 3.6.3.14
   H2O, water [chloroplast] + Adenosine 5-triphosphate [chloroplast] + 3 H+, proton [chloroplast] + 0.032 prot_G01543 [chloroplast] + 0.00481268 prot_G01617 [chloroplast] + 0.0162728 prot_G01622 [chloroplast] + 0.0328775 prot_G01702 [chloroplast] + 0.0149979 prot_P56759 [chloroplast] + 0.00568091 prot_P56760 [chloroplast] -> Adenosine 5-diphosphate [chloroplast] + Orthophosphate [chloroplast] + 4 H+, proton [thylakoidLumen]
   Genes: ATIshikawa_CG10160 and ATIshikawa_CG10260 and ATIshikawa_CG10880 and ATIshikawa_CG10990 and AtCg00130 and AtCg00140

399. ATPase (ATPase_h_EXP_35), EC 3.6.3.14
   Adenosine 5-diphosphate [chloroplast] + Orthophosphate [chloroplast] + 4 H+, proton [thylakoidLumen] + 0.0162728 prot_G01622 [chloroplast] + 0.00481268 prot_G01660 [chloroplast] + 0.0186702 prot_G01691 [chloroplast] + 0.0328775 prot_G01702 [chloroplast] + 0.0149979 prot_P56759 [chloroplast] + 0.00568091 prot_P56760 [chloroplast] -> H2O, water [chloroplast] + Adenosine 5-triphosphate [chloroplast] + 3 H+, proton [chloroplast]
   Genes: ATIshikawa_CG10160 and ATIshikawa_CG10260 and ATIshikawa_CG10870 and ATIshikawa_CG11000 and AtCg00130 and AtCg00140

400. ATPase (reversible) (ATPase_h_REV_EXP_35), EC 3.6.3.14
   H2O, water [chloroplast] + Adenosine 5-triphosphate [chloroplast] + 3 H+, proton [chloroplast] + 0.0162728 prot_G01622 [chloroplast] + 0.00481268 prot_G01660 [chloroplast] + 0.0186702 prot_G01691 [chloroplast] + 0.0328775 prot_G01702 [chloroplast] + 0.0149979 prot_P56759 [chloroplast] + 0.00568091 prot_P56760 [chloroplast] -> Adenosine 5-diphosphate [chloroplast] + Orthophosphate [chloroplast] + 4 H+, proton [thylakoidLumen]
   Genes: ATIshikawa_CG10160 and ATIshikawa_CG10260 and ATIshikawa_CG10870 and ATIshikawa_CG11000 and AtCg00130 and AtCg00140

401. ATPase (ATPase_h_EXP_36), EC 3.6.3.14
   Adenosine 5-diphosphate [chloroplast] + Orthophosphate [chloroplast] + 4 H+, proton [thylakoidLumen] + 0.032 prot_G01543 [chloroplast] + 0.00481268 prot_G01617 [chloroplast] + 0.0328775 prot_G01654 [chloroplast] + 0.0162728 prot_G01722 [chloroplast] + 0.0149979 prot_P56759 [chloroplast] + 0.00568091 prot_P56760 [chloroplast] -> H2O, water [chloroplast] + Adenosine 5-triphosphate [chloroplast] + 3 H+, proton [chloroplast]
   Genes: ATIshikawa_CG10150 and ATIshikawa_CG10270 and ATIshikawa_CG10880 and ATIshikawa_CG10990 and AtCg00130 and AtCg00140

402. ATPase (reversible) (ATPase_h_REV_EXP_36), EC 3.6.3.14
   H2O, water [chloroplast] + Adenosine 5-triphosphate [chloroplast] + 3 H+, proton [chloroplast] + 0.032 prot_G01543 [chloroplast] + 0.00481268 prot_G01617 [chloroplast] + 0.0328775 prot_G01654 [chloroplast] + 0.0162728 prot_G01722 [chloroplast] + 0.0149979 prot_P56759 [chloroplast] + 0.00568091 prot_P56760 [chloroplast] -> Adenosine 5-diphosphate [chloroplast] + Orthophosphate [chloroplast] + 4 H+, proton [thylakoidLumen]
   Genes: ATIshikawa_CG10150 and ATIshikawa_CG10270 and ATIshikawa_CG10880 and ATIshikawa_CG10990 and AtCg00130 and AtCg00140

403. ATPase (ATPase_h_EXP_37), EC 3.6.3.14
   Adenosine 5-diphosphate [chloroplast] + Orthophosphate [chloroplast] + 4 H+, proton [thylakoidLumen] + 0.0328775 prot_G01654 [chloroplast] + 0.00481268 prot_G01660 [chloroplast] + 0.0186702 prot_G01691 [chloroplast] + 0.0162728 prot_G01722 [chloroplast] + 0.0149979 prot_P56759 [chloroplast] + 0.00568091 prot_P56760 [chloroplast] -> H2O, water [chloroplast] + Adenosine 5-triphosphate [chloroplast] + 3 H+, proton [chloroplast]
   Genes: ATIshikawa_CG10150 and ATIshikawa_CG10270 and ATIshikawa_CG10870 and ATIshikawa_CG11000 and AtCg00130 and AtCg00140

404. ATPase (reversible) (ATPase_h_REV_EXP_37), EC 3.6.3.14
   H2O, water [chloroplast] + Adenosine 5-triphosphate [chloroplast] + 3 H+, proton [chloroplast] + 0.0328775 prot_G01654 [chloroplast] + 0.00481268 prot_G01660 [chloroplast] + 0.0186702 prot_G01691 [chloroplast] + 0.0162728 prot_G01722 [chloroplast] + 0.0149979 prot_P56759 [chloroplast] + 0.00568091 prot_P56760 [chloroplast] -> Adenosine 5-diphosphate [chloroplast] + Orthophosphate [chloroplast] + 4 H+, proton [thylakoidLumen]
   Genes: ATIshikawa_CG10150 and ATIshikawa_CG10270 and ATIshikawa_CG10870 and ATIshikawa_CG11000 and AtCg00130 and AtCg00140

405. ATPase (ATPase_h_EXP_38), EC 3.6.3.14
   Adenosine 5-diphosphate [chloroplast] + Orthophosphate [chloroplast] + 4 H+, proton [thylakoidLumen] + 0.032 prot_G01543 [chloroplast] + 0.00481268 prot_G01572 [chloroplast] + 0.0162728 prot_G01622 [chloroplast] + 0.0328775 prot_G01654 [chloroplast] + 0.0149979 prot_P56759 [chloroplast] + 0.00568091 prot_P56760 [chloroplast] -> H2O, water [chloroplast] + Adenosine 5-triphosphate [chloroplast] + 3 H+, proton [chloroplast]
   Genes: ATIshikawa_CG10150 and ATIshikawa_CG10160 and ATIshikawa_CG10880 and ATIshikawa_CG11100 and AtCg00130 and AtCg00140

406. ATPase (reversible) (ATPase_h_REV_EXP_38), EC 3.6.3.14
   H2O, water [chloroplast] + Adenosine 5-triphosphate [chloroplast] + 3 H+, proton [chloroplast] + 0.032 prot_G01543 [chloroplast] + 0.00481268 prot_G01572 [chloroplast] + 0.0162728 prot_G01622 [chloroplast] + 0.0328775 prot_G01654 [chloroplast] + 0.0149979 prot_P56759 [chloroplast] + 0.00568091 prot_P56760 [chloroplast] -> Adenosine 5-diphosphate [chloroplast] + Orthophosphate [chloroplast] + 4 H+, proton [thylakoidLumen]
   Genes: ATIshikawa_CG10150 and ATIshikawa_CG10160 and ATIshikawa_CG10880 and ATIshikawa_CG11100 and AtCg00130 and AtCg00140

407. ATPase (ATPase_h_EXP_39), EC 3.6.3.14
   Adenosine 5-diphosphate [chloroplast] + Orthophosphate [chloroplast] + 4 H+, proton [thylakoidLumen] + 0.0162728 prot_G01622 [chloroplast] + 0.0328775 prot_G01654 [chloroplast] + 0.00481268 prot_G01660 [chloroplast] + 0.032 prot_G01709 [chloroplast] + 0.0149979 prot_P56759 [chloroplast] + 0.00568091 prot_P56760 [chloroplast] -> H2O, water [chloroplast] + Adenosine 5-triphosphate [chloroplast] + 3 H+, proton [chloroplast]
   Genes: ATIshikawa_CG10150 and ATIshikawa_CG10160 and ATIshikawa_CG10870 and ATIshikawa_CG11110 and AtCg00130 and AtCg00140

408. ATPase (reversible) (ATPase_h_REV_EXP_39), EC 3.6.3.14
   H2O, water [chloroplast] + Adenosine 5-triphosphate [chloroplast] + 3 H+, proton [chloroplast] + 0.0162728 prot_G01622 [chloroplast] + 0.0328775 prot_G01654 [chloroplast] + 0.00481268 prot_G01660 [chloroplast] + 0.032 prot_G01709 [chloroplast] + 0.0149979 prot_P56759 [chloroplast] + 0.00568091 prot_P56760 [chloroplast] -> Adenosine 5-diphosphate [chloroplast] + Orthophosphate [chloroplast] + 4 H+, proton [thylakoidLumen]
   Genes: ATIshikawa_CG10150 and ATIshikawa_CG10160 and ATIshikawa_CG10870 and ATIshikawa_CG11110 and AtCg00130 and AtCg00140

409. ATPase (ATPase_h_EXP_4), EC 3.6.3.14
   Adenosine 5-diphosphate [chloroplast] + Orthophosphate [chloroplast] + 4 H+, proton [thylakoidLumen] + 0.00481268 prot_G01572 [chloroplast] + 0.0328775 prot_G01654 [chloroplast] + 0.032 prot_G01709 [chloroplast] + 0.0162728 prot_G01722 [chloroplast] + 0.0149979 prot_P56759 [chloroplast] + 0.00568091 prot_P56760 [chloroplast] -> H2O, water [chloroplast] + Adenosine 5-triphosphate [chloroplast] + 3 H+, proton [chloroplast]
   Genes: ATIshikawa_CG10150 and ATIshikawa_CG10270 and ATIshikawa_CG11100 and ATIshikawa_CG11110 and AtCg00130 and AtCg00140

410. ATPase (reversible) (ATPase_h_REV_EXP_4), EC 3.6.3.14
   H2O, water [chloroplast] + Adenosine 5-triphosphate [chloroplast] + 3 H+, proton [chloroplast] + 0.00481268 prot_G01572 [chloroplast] + 0.0328775 prot_G01654 [chloroplast] + 0.032 prot_G01709 [chloroplast] + 0.0162728 prot_G01722 [chloroplast] + 0.0149979 prot_P56759 [chloroplast] + 0.00568091 prot_P56760 [chloroplast] -> Adenosine 5-diphosphate [chloroplast] + Orthophosphate [chloroplast] + 4 H+, proton [thylakoidLumen]
   Genes: ATIshikawa_CG10150 and ATIshikawa_CG10270 and ATIshikawa_CG11100 and ATIshikawa_CG11110 and AtCg00130 and AtCg00140

411. ATPase (ATPase_h_EXP_40), EC 3.6.3.14
   Adenosine 5-diphosphate [chloroplast] + Orthophosphate [chloroplast] + 4 H+, proton [thylakoidLumen] + 0.032 prot_G01543 [chloroplast] + 0.00481268 prot_G01660 [chloroplast] + 0.0328775 prot_G01702 [chloroplast] + 0.0162728 prot_G01722 [chloroplast] + 0.0149979 prot_P56759 [chloroplast] + 0.00568091 prot_P56760 [chloroplast] -> H2O, water [chloroplast] + Adenosine 5-triphosphate [chloroplast] + 3 H+, proton [chloroplast]
   Genes: ATIshikawa_CG10260 and ATIshikawa_CG10270 and ATIshikawa_CG10870 and ATIshikawa_CG10880 and AtCg00130 and AtCg00140

412. ATPase (reversible) (ATPase_h_REV_EXP_40), EC 3.6.3.14
   H2O, water [chloroplast] + Adenosine 5-triphosphate [chloroplast] + 3 H+, proton [chloroplast] + 0.032 prot_G01543 [chloroplast] + 0.00481268 prot_G01660 [chloroplast] + 0.0328775 prot_G01702 [chloroplast] + 0.0162728 prot_G01722 [chloroplast] + 0.0149979 prot_P56759 [chloroplast] + 0.00568091 prot_P56760 [chloroplast] -> Adenosine 5-diphosphate [chloroplast] + Orthophosphate [chloroplast] + 4 H+, proton [thylakoidLumen]
   Genes: ATIshikawa_CG10260 and ATIshikawa_CG10270 and ATIshikawa_CG10870 and ATIshikawa_CG10880 and AtCg00130 and AtCg00140

413. ATPase (ATPase_h_EXP_41), EC 3.6.3.14
   Adenosine 5-diphosphate [chloroplast] + Orthophosphate [chloroplast] + 4 H+, proton [thylakoidLumen] + 0.0162728 prot_G01580 [chloroplast] + 0.00481268 prot_G01617 [chloroplast] + 0.0186702 prot_G01691 [chloroplast] + 0.0328775 prot_G01702 [chloroplast] + 0.0149979 prot_P56759 [chloroplast] + 0.00568091 prot_P56760 [chloroplast] -> H2O, water [chloroplast] + Adenosine 5-triphosphate [chloroplast] + 3 H+, proton [chloroplast]
   Genes: ATIshikawa_CG10030 and ATIshikawa_CG10260 and ATIshikawa_CG10990 and ATIshikawa_CG11000 and AtCg00130 and AtCg00140

414. ATPase (reversible) (ATPase_h_REV_EXP_41), EC 3.6.3.14
   H2O, water [chloroplast] + Adenosine 5-triphosphate [chloroplast] + 3 H+, proton [chloroplast] + 0.0162728 prot_G01580 [chloroplast] + 0.00481268 prot_G01617 [chloroplast] + 0.0186702 prot_G01691 [chloroplast] + 0.0328775 prot_G01702 [chloroplast] + 0.0149979 prot_P56759 [chloroplast] + 0.00568091 prot_P56760 [chloroplast] -> Adenosine 5-diphosphate [chloroplast] + Orthophosphate [chloroplast] + 4 H+, proton [thylakoidLumen]
   Genes: ATIshikawa_CG10030 and ATIshikawa_CG10260 and ATIshikawa_CG10990 and ATIshikawa_CG11000 and AtCg00130 and AtCg00140

415. ATPase (ATPase_h_EXP_42), EC 3.6.3.14
   Adenosine 5-diphosphate [chloroplast] + Orthophosphate [chloroplast] + 4 H+, proton [thylakoidLumen] + 0.00481268 prot_G01572 [chloroplast] + 0.0162728 prot_G01580 [chloroplast] + 0.0328775 prot_G01654 [chloroplast] + 0.0186702 prot_G01691 [chloroplast] + 0.0149979 prot_P56759 [chloroplast] + 0.00568091 prot_P56760 [chloroplast] -> H2O, water [chloroplast] + Adenosine 5-triphosphate [chloroplast] + 3 H+, proton [chloroplast]
   Genes: ATIshikawa_CG10030 and ATIshikawa_CG10150 and ATIshikawa_CG11000 and ATIshikawa_CG11100 and AtCg00130 and AtCg00140

416. ATPase (reversible) (ATPase_h_REV_EXP_42), EC 3.6.3.14
   H2O, water [chloroplast] + Adenosine 5-triphosphate [chloroplast] + 3 H+, proton [chloroplast] + 0.00481268 prot_G01572 [chloroplast] + 0.0162728 prot_G01580 [chloroplast] + 0.0328775 prot_G01654 [chloroplast] + 0.0186702 prot_G01691 [chloroplast] + 0.0149979 prot_P56759 [chloroplast] + 0.00568091 prot_P56760 [chloroplast] -> Adenosine 5-diphosphate [chloroplast] + Orthophosphate [chloroplast] + 4 H+, proton [thylakoidLumen]
   Genes: ATIshikawa_CG10030 and ATIshikawa_CG10150 and ATIshikawa_CG11000 and ATIshikawa_CG11100 and AtCg00130 and AtCg00140

417. ATPase (ATPase_h_EXP_43), EC 3.6.3.14
   Adenosine 5-diphosphate [chloroplast] + Orthophosphate [chloroplast] + 4 H+, proton [thylakoidLumen] + 0.0162728 prot_G01580 [chloroplast] + 0.00481268 prot_G01617 [chloroplast] + 0.0328775 prot_G01654 [chloroplast] + 0.032 prot_G01709 [chloroplast] + 0.0149979 prot_P56759 [chloroplast] + 0.00568091 prot_P56760 [chloroplast] -> H2O, water [chloroplast] + Adenosine 5-triphosphate [chloroplast] + 3 H+, proton [chloroplast]
   Genes: ATIshikawa_CG10030 and ATIshikawa_CG10150 and ATIshikawa_CG10990 and ATIshikawa_CG11110 and AtCg00130 and AtCg00140

418. ATPase (reversible) (ATPase_h_REV_EXP_43), EC 3.6.3.14
   H2O, water [chloroplast] + Adenosine 5-triphosphate [chloroplast] + 3 H+, proton [chloroplast] + 0.0162728 prot_G01580 [chloroplast] + 0.00481268 prot_G01617 [chloroplast] + 0.0328775 prot_G01654 [chloroplast] + 0.032 prot_G01709 [chloroplast] + 0.0149979 prot_P56759 [chloroplast] + 0.00568091 prot_P56760 [chloroplast] -> Adenosine 5-diphosphate [chloroplast] + Orthophosphate [chloroplast] + 4 H+, proton [thylakoidLumen]
   Genes: ATIshikawa_CG10030 and ATIshikawa_CG10150 and ATIshikawa_CG10990 and ATIshikawa_CG11110 and AtCg00130 and AtCg00140

419. ATPase (ATPase_h_EXP_44), EC 3.6.3.14
   Adenosine 5-diphosphate [chloroplast] + Orthophosphate [chloroplast] + 4 H+, proton [thylakoidLumen] + 0.00481268 prot_G01617 [chloroplast] + 0.0328775 prot_G01641 [chloroplast] + 0.0186702 prot_G01691 [chloroplast] + 0.0162728 prot_G01722 [chloroplast] + 0.0149979 prot_P56759 [chloroplast] + 0.00568091 prot_P56760 [chloroplast] -> H2O, water [chloroplast] + Adenosine 5-triphosphate [chloroplast] + 3 H+, proton [chloroplast]
   Genes: ATIshikawa_CG10020 and ATIshikawa_CG10270 and ATIshikawa_CG10990 and ATIshikawa_CG11000 and AtCg00130 and AtCg00140

420. ATPase (reversible) (ATPase_h_REV_EXP_44), EC 3.6.3.14
   H2O, water [chloroplast] + Adenosine 5-triphosphate [chloroplast] + 3 H+, proton [chloroplast] + 0.00481268 prot_G01617 [chloroplast] + 0.0328775 prot_G01641 [chloroplast] + 0.0186702 prot_G01691 [chloroplast] + 0.0162728 prot_G01722 [chloroplast] + 0.0149979 prot_P56759 [chloroplast] + 0.00568091 prot_P56760 [chloroplast] -> Adenosine 5-diphosphate [chloroplast] + Orthophosphate [chloroplast] + 4 H+, proton [thylakoidLumen]
   Genes: ATIshikawa_CG10020 and ATIshikawa_CG10270 and ATIshikawa_CG10990 and ATIshikawa_CG11000 and AtCg00130 and AtCg00140

421. ATPase (ATPase_h_EXP_45), EC 3.6.3.14
   Adenosine 5-diphosphate [chloroplast] + Orthophosphate [chloroplast] + 4 H+, proton [thylakoidLumen] + 0.00481268 prot_G01572 [chloroplast] + 0.0162728 prot_G01622 [chloroplast] + 0.0328775 prot_G01641 [chloroplast] + 0.0186702 prot_G01691 [chloroplast] + 0.0149979 prot_P56759 [chloroplast] + 0.00568091 prot_P56760 [chloroplast] -> H2O, water [chloroplast] + Adenosine 5-triphosphate [chloroplast] + 3 H+, proton [chloroplast]
   Genes: ATIshikawa_CG10020 and ATIshikawa_CG10160 and ATIshikawa_CG11000 and ATIshikawa_CG11100 and AtCg00130 and AtCg00140

422. ATPase (reversible) (ATPase_h_REV_EXP_45), EC 3.6.3.14
   H2O, water [chloroplast] + Adenosine 5-triphosphate [chloroplast] + 3 H+, proton [chloroplast] + 0.00481268 prot_G01572 [chloroplast] + 0.0162728 prot_G01622 [chloroplast] + 0.0328775 prot_G01641 [chloroplast] + 0.0186702 prot_G01691 [chloroplast] + 0.0149979 prot_P56759 [chloroplast] + 0.00568091 prot_P56760 [chloroplast] -> Adenosine 5-diphosphate [chloroplast] + Orthophosphate [chloroplast] + 4 H+, proton [thylakoidLumen]
   Genes: ATIshikawa_CG10020 and ATIshikawa_CG10160 and ATIshikawa_CG11000 and ATIshikawa_CG11100 and AtCg00130 and AtCg00140

423. ATPase (ATPase_h_EXP_46), EC 3.6.3.14
   Adenosine 5-diphosphate [chloroplast] + Orthophosphate [chloroplast] + 4 H+, proton [thylakoidLumen] + 0.00481268 prot_G01617 [chloroplast] + 0.0162728 prot_G01622 [chloroplast] + 0.0328775 prot_G01641 [chloroplast] + 0.032 prot_G01709 [chloroplast] + 0.0149979 prot_P56759 [chloroplast] + 0.00568091 prot_P56760 [chloroplast] -> H2O, water [chloroplast] + Adenosine 5-triphosphate [chloroplast] + 3 H+, proton [chloroplast]
   Genes: ATIshikawa_CG10020 and ATIshikawa_CG10160 and ATIshikawa_CG10990 and ATIshikawa_CG11110 and AtCg00130 and AtCg00140

424. ATPase (reversible) (ATPase_h_REV_EXP_46), EC 3.6.3.14
   H2O, water [chloroplast] + Adenosine 5-triphosphate [chloroplast] + 3 H+, proton [chloroplast] + 0.00481268 prot_G01617 [chloroplast] + 0.0162728 prot_G01622 [chloroplast] + 0.0328775 prot_G01641 [chloroplast] + 0.032 prot_G01709 [chloroplast] + 0.0149979 prot_P56759 [chloroplast] + 0.00568091 prot_P56760 [chloroplast] -> Adenosine 5-diphosphate [chloroplast] + Orthophosphate [chloroplast] + 4 H+, proton [thylakoidLumen]
   Genes: ATIshikawa_CG10020 and ATIshikawa_CG10160 and ATIshikawa_CG10990 and ATIshikawa_CG11110 and AtCg00130 and AtCg00140

425. ATPase (ATPase_h_EXP_47), EC 3.6.3.14
   Adenosine 5-diphosphate [chloroplast] + Orthophosphate [chloroplast] + 4 H+, proton [thylakoidLumen] + 0.032 prot_G01543 [chloroplast] + 0.00481268 prot_G01572 [chloroplast] + 0.0162728 prot_G01580 [chloroplast] + 0.0328775 prot_G01702 [chloroplast] + 0.0149979 prot_P56759 [chloroplast] + 0.00568091 prot_P56760 [chloroplast] -> H2O, water [chloroplast] + Adenosine 5-triphosphate [chloroplast] + 3 H+, proton [chloroplast]
   Genes: ATIshikawa_CG10030 and ATIshikawa_CG10260 and ATIshikawa_CG10880 and ATIshikawa_CG11100 and AtCg00130 and AtCg00140

426. ATPase (reversible) (ATPase_h_REV_EXP_47), EC 3.6.3.14
   H2O, water [chloroplast] + Adenosine 5-triphosphate [chloroplast] + 3 H+, proton [chloroplast] + 0.032 prot_G01543 [chloroplast] + 0.00481268 prot_G01572 [chloroplast] + 0.0162728 prot_G01580 [chloroplast] + 0.0328775 prot_G01702 [chloroplast] + 0.0149979 prot_P56759 [chloroplast] + 0.00568091 prot_P56760 [chloroplast] -> Adenosine 5-diphosphate [chloroplast] + Orthophosphate [chloroplast] + 4 H+, proton [thylakoidLumen]
   Genes: ATIshikawa_CG10030 and ATIshikawa_CG10260 and ATIshikawa_CG10880 and ATIshikawa_CG11100 and AtCg00130 and AtCg00140

427. ATPase (ATPase_h_EXP_48), EC 3.6.3.14
   Adenosine 5-diphosphate [chloroplast] + Orthophosphate [chloroplast] + 4 H+, proton [thylakoidLumen] + 0.0162728 prot_G01580 [chloroplast] + 0.00481268 prot_G01660 [chloroplast] + 0.0328775 prot_G01702 [chloroplast] + 0.032 prot_G01709 [chloroplast] + 0.0149979 prot_P56759 [chloroplast] + 0.00568091 prot_P56760 [chloroplast] -> H2O, water [chloroplast] + Adenosine 5-triphosphate [chloroplast] + 3 H+, proton [chloroplast]
   Genes: ATIshikawa_CG10030 and ATIshikawa_CG10260 and ATIshikawa_CG10870 and ATIshikawa_CG11110 and AtCg00130 and AtCg00140

428. ATPase (reversible) (ATPase_h_REV_EXP_48), EC 3.6.3.14
   H2O, water [chloroplast] + Adenosine 5-triphosphate [chloroplast] + 3 H+, proton [chloroplast] + 0.0162728 prot_G01580 [chloroplast] + 0.00481268 prot_G01660 [chloroplast] + 0.0328775 prot_G01702 [chloroplast] + 0.032 prot_G01709 [chloroplast] + 0.0149979 prot_P56759 [chloroplast] + 0.00568091 prot_P56760 [chloroplast] -> Adenosine 5-diphosphate [chloroplast] + Orthophosphate [chloroplast] + 4 H+, proton [thylakoidLumen]
   Genes: ATIshikawa_CG10030 and ATIshikawa_CG10260 and ATIshikawa_CG10870 and ATIshikawa_CG11110 and AtCg00130 and AtCg00140

429. ATPase (ATPase_h_EXP_49), EC 3.6.3.14
   Adenosine 5-diphosphate [chloroplast] + Orthophosphate [chloroplast] + 4 H+, proton [thylakoidLumen] + 0.032 prot_G01543 [chloroplast] + 0.00481268 prot_G01572 [chloroplast] + 0.0328775 prot_G01641 [chloroplast] + 0.0162728 prot_G01722 [chloroplast] + 0.0149979 prot_P56759 [chloroplast] + 0.00568091 prot_P56760 [chloroplast] -> H2O, water [chloroplast] + Adenosine 5-triphosphate [chloroplast] + 3 H+, proton [chloroplast]
   Genes: ATIshikawa_CG10020 and ATIshikawa_CG10270 and ATIshikawa_CG10880 and ATIshikawa_CG11100 and AtCg00130 and AtCg00140

430. ATPase (reversible) (ATPase_h_REV_EXP_49), EC 3.6.3.14
   H2O, water [chloroplast] + Adenosine 5-triphosphate [chloroplast] + 3 H+, proton [chloroplast] + 0.032 prot_G01543 [chloroplast] + 0.00481268 prot_G01572 [chloroplast] + 0.0328775 prot_G01641 [chloroplast] + 0.0162728 prot_G01722 [chloroplast] + 0.0149979 prot_P56759 [chloroplast] + 0.00568091 prot_P56760 [chloroplast] -> Adenosine 5-diphosphate [chloroplast] + Orthophosphate [chloroplast] + 4 H+, proton [thylakoidLumen]
   Genes: ATIshikawa_CG10020 and ATIshikawa_CG10270 and ATIshikawa_CG10880 and ATIshikawa_CG11100 and AtCg00130 and AtCg00140

431. ATPase (ATPase_h_EXP_5), EC 3.6.3.14
   Adenosine 5-diphosphate [chloroplast] + Orthophosphate [chloroplast] + 4 H+, proton [thylakoidLumen] + 0.00481268 prot_G01617 [chloroplast] + 0.0186702 prot_G01691 [chloroplast] + 0.0328775 prot_G01702 [chloroplast] + 0.0162728 prot_G01722 [chloroplast] + 0.0149979 prot_P56759 [chloroplast] + 0.00568091 prot_P56760 [chloroplast] -> H2O, water [chloroplast] + Adenosine 5-triphosphate [chloroplast] + 3 H+, proton [chloroplast]
   Genes: ATIshikawa_CG10260 and ATIshikawa_CG10270 and ATIshikawa_CG10990 and ATIshikawa_CG11000 and AtCg00130 and AtCg00140

432. ATPase (reversible) (ATPase_h_REV_EXP_5), EC 3.6.3.14
   H2O, water [chloroplast] + Adenosine 5-triphosphate [chloroplast] + 3 H+, proton [chloroplast] + 0.00481268 prot_G01617 [chloroplast] + 0.0186702 prot_G01691 [chloroplast] + 0.0328775 prot_G01702 [chloroplast] + 0.0162728 prot_G01722 [chloroplast] + 0.0149979 prot_P56759 [chloroplast] + 0.00568091 prot_P56760 [chloroplast] -> Adenosine 5-diphosphate [chloroplast] + Orthophosphate [chloroplast] + 4 H+, proton [thylakoidLumen]
   Genes: ATIshikawa_CG10260 and ATIshikawa_CG10270 and ATIshikawa_CG10990 and ATIshikawa_CG11000 and AtCg00130 and AtCg00140

433. ATPase (ATPase_h_EXP_50), EC 3.6.3.14
   Adenosine 5-diphosphate [chloroplast] + Orthophosphate [chloroplast] + 4 H+, proton [thylakoidLumen] + 0.0328775 prot_G01641 [chloroplast] + 0.00481268 prot_G01660 [chloroplast] + 0.032 prot_G01709 [chloroplast] + 0.0162728 prot_G01722 [chloroplast] + 0.0149979 prot_P56759 [chloroplast] + 0.00568091 prot_P56760 [chloroplast] -> H2O, water [chloroplast] + Adenosine 5-triphosphate [chloroplast] + 3 H+, proton [chloroplast]
   Genes: ATIshikawa_CG10020 and ATIshikawa_CG10270 and ATIshikawa_CG10870 and ATIshikawa_CG11110 and AtCg00130 and AtCg00140

434. ATPase (reversible) (ATPase_h_REV_EXP_50), EC 3.6.3.14
   H2O, water [chloroplast] + Adenosine 5-triphosphate [chloroplast] + 3 H+, proton [chloroplast] + 0.0328775 prot_G01641 [chloroplast] + 0.00481268 prot_G01660 [chloroplast] + 0.032 prot_G01709 [chloroplast] + 0.0162728 prot_G01722 [chloroplast] + 0.0149979 prot_P56759 [chloroplast] + 0.00568091 prot_P56760 [chloroplast] -> Adenosine 5-diphosphate [chloroplast] + Orthophosphate [chloroplast] + 4 H+, proton [thylakoidLumen]
   Genes: ATIshikawa_CG10020 and ATIshikawa_CG10270 and ATIshikawa_CG10870 and ATIshikawa_CG11110 and AtCg00130 and AtCg00140